One subsystem of Achromobacter xylosoxidans GCA_028462445.1 (cristalzucsd/Achromobacter_xylosoxidans), a genome-scale metabolic model of Achromobacter xylosoxidans: 18 reactions and 22 genes.
The model file names no subsystems; reactions are grouped by the subsystem or pathway that their identifiers have in BiGG, VMH, KEGG or MetaCyc, so a group may be only a fragment of its pathway.

reaction | equation | compartment | EC | gene rule | PMID
Succinyl-diaminopimelate desuccinylase | N-Succinyl-LL-2,6-diaminoheptanedioate + H2O => LL-2,6-Diaminoheptanedioate + Succinate | cytoplasm | 3.5.1.18 | G_MDC6165275__46__1 | -
Diaminopimelate epimerase | LL-2,6-Diaminoheptanedioate <=> Meso-2,6-Diaminoheptanedioate | cytoplasm | 5.1.1.7 | G_MDC6165746__46__1 | -
Diaminopimelate decarboxylase | H+ + Meso-2,6-Diaminoheptanedioate => L-Lysine + CO2 | cytoplasm | 4.1.1.20 | G_MDC6160910__46__1 or G_MDC6162692__46__1 | -
Lysine decarboxylase | H+ + L-Lysine => 1,5-Diaminopentane + CO2 | cytoplasm | 4.1.1.18 | G_MDC6163441__46__1 | -
Lysine 2,3-aminomutase | L-Lysine <=> (3S)-3,6-Diaminohexanoate | cytoplasm | 5.4.3.2 | G_MDC6160236__46__1 | -
L-2-amino-3-oxobutanoate decarboxylation (spontaneous) | H+ + L-2-Amino-3-oxobutanoate => Aminoacetone + CO2 | cytoplasm | 1.1.1.381 | none (spontaneous) | -
Aminopropanol dehydrogenase reversible | H+ + Aminoacetone + NADH <=> NAD+ + 1-Aminopropan-2-ol | cytoplasm | 2.3.1.37, 1.1.1.75 | G_MDC6161211__46__1 | -
Aspartate kinase | L-Aspartate + ATP <=> ADP + 4-Phospho-L-aspartate | cytoplasm | 2.7.2.4 | G_MDC6163730__46__1 | -
Aspartate-semialdehyde dehydrogenase | L-Aspartate 4-semialdehyde + Phosphate + NADP+ <=> H+ + NADPH + 4-Phospho-L-aspartate | cytoplasm | 1.2.1.11 | G_MDC6162548__46__1 | -
Homoserine dehydrogenase (NADPH) | L-Homoserine + NADP+ <=> H+ + L-Aspartate 4-semialdehyde + NADPH | cytoplasm | 1.1.1.3 | G_MDC6164044__46__1 or G_MDC6162256__46__1 | -
Dihydrodipicolinate synthase | L-Aspartate 4-semialdehyde + Pyruvate => H+ + 2 H2O + 2,3-Dihydrodipicolinate | cytoplasm | - | G_MDC6163671__46__1 | -
Dihydrodipicolinate reductase (NADPH) | H+ + NADPH + 2,3-Dihydrodipicolinate => NADP+ + 2,3,4,5-Tetrahydrodipicolinate | cytoplasm | 1.3.1.26 | G_MDC6162926__46__1 | -
Tetrahydrodipicolinate succinylase | H2O + 2,3,4,5-Tetrahydrodipicolinate + Succinyl-CoA => N-Succinyl-2-L-amino-6-oxoheptanedioate + CoA | cytoplasm | 2.3.1.117 | G_MDC6160627__46__1 or G_MDC6165276__46__1 | -
Succinyldiaminopimelate transaminase | 2-Oxoglutarate + N-Succinyl-LL-2,6-diaminoheptanedioate <=> L-Glutamate + N-Succinyl-2-L-amino-6-oxoheptanedioate | cytoplasm | 2.6.1.17 | G_MDC6165277__46__1 | -
L-allo-Threonine Aldolase | L-Allo-threonine => Glycine + Acetaldehyde | cytoplasm | - | G_MDC6164190__46__1 or G_MDC6161486__46__1 | -
Homoserine kinase | L-Homoserine + ATP => H+ + ADP + O-Phospho-L-homoserine | cytoplasm | 2.7.1.39 | G_MDC6164671__46__1 | -
Threonine synthase | H2O + O-Phospho-L-homoserine => L-Threonine + Phosphate | cytoplasm | 4.2.3.1 | G_MDC6164043__46__1 | -
Threonine aldolase | L-Threonine => Glycine + Acetaldehyde | cytoplasm | 4.1.2.5, 4.1.2.48 | G_MDC6162562__46__1 or G_MDC6160629__46__1 or G_MDC6161486__46__1 | -

Subsystem: Threonine and Lysine Metabolism